A KEGG organism pathway
Organism: Capsicum annuum (peppers) (Eukaryotes > Plants > Eudicots > Nightshade family) (part 7 of 14)
Derived from the reference map by orthology, which does not show that the pathway is active here.

Reaction sequence 98 (genes listed for only part of it)
6) Lipid A disaccharide <=> 2,3,2'3'-Tetrakis(3-hydroxytetradecanoyl)-D-glucosaminyl-1,6-beta-D-glucosamine 1,4'-bisphosphate. ATP + Lipid A disaccharide <=> ADP + 2,3,2'3'-Tetrakis(3-hydroxytetradecanoyl)-D-glucosaminyl-1,6-beta-D-glucosamine 1,4'-bisphosphate (R04657, EC 2.7.1.130). Catalysed by tetraacyldisaccharide 4'-kinase: 107856382.
7) 2,3,2'3'-Tetrakis(3-hydroxytetradecanoyl)-D-glucosaminyl-1,6-beta-D-glucosamine 1,4'-bisphosphate <=> 3-Deoxy-D-manno-octulosonyl-lipid IV(A). 2,3,2'3'-Tetrakis(3-hydroxytetradecanoyl)-D-glucosaminyl-1,6-beta-D-glucosamine 1,4'-bisphosphate + CMP-3-deoxy-D-manno-octulosonate <=> 3-Deoxy-D-manno-octulosonyl-lipid IV(A) + CMP (R04658, EC 2.4.99.12). Catalysed by 3-deoxy-D-manno-octulosonic-acid transferase: 107843617.
8) 3-Deoxy-D-manno-octulosonyl-lipid IV(A) <=> KDO2-lipid IVA. 3-Deoxy-D-manno-octulosonyl-lipid IV(A) + CMP-3-deoxy-D-manno-octulosonate <=> KDO2-lipid IVA + CMP (R05074, EC 2.4.99.13). Catalysed by 3-deoxy-D-manno-octulosonic-acid transferase: 107843617.
9) KDO2-lipid IVA <=> Lauroyl-KDO2-lipid IV(A). Reaction R05146. No gene is listed for this step.
10) Lauroyl-KDO2-lipid IV(A) <=> KDO2-lipid A. Reaction R05075. No gene is listed for this step.

Reaction sequence 99 (genes listed for only part of it)
1) L-Glutamyl-tRNA(Glu) <=> (S)-4-Amino-5-oxopentanoate. Reaction R04109 (107840125, 107867325, 107873966), as in step 2 of reaction sequence 19.
2) (S)-4-Amino-5-oxopentanoate <=> 5-Aminolevulinate. Reaction R02272 (107863035), as in step 3 of reaction sequence 19.
3) 5-Aminolevulinate <=> Porphobilinogen. Reaction R00036 (107856090), as in step 4 of reaction sequence 19.
4) Porphobilinogen <=> Hydroxymethylbilane. Reaction R00084 (107878895), as in step 5 of reaction sequence 19.
5) Hydroxymethylbilane <=> Uroporphyrinogen III. Reaction R03165 (107867127), as in step 6 of reaction sequence 19.
6) Uroporphyrinogen III <=> Precorrin 2. 2 S-Adenosyl-L-methionine + Uroporphyrinogen III <=> 2 S-Adenosyl-L-homocysteine + Precorrin 2 (R03194, EC 2.1.1.107). Catalysed by uroporphyrin-III C-methyltransferase: 107856759.
7) Precorrin 2 <=> Sirohydrochlorin. Reaction R03947. No gene is listed for this step.
8) Sirohydrochlorin <=> Siroheme. Siroheme + 2 H+ <=> Fe2+ + Sirohydrochlorin (R02864, EC 4.99.1.4). Catalysed by sirohydrochlorin ferrochelatase: 107860669.

Reaction sequence 100 (genes listed for only part of it)
1) AMP <=> IMP. AMP + H2O <=> IMP + Ammonia (R00181, EC 3.5.4.6). Catalysed by AMP deaminase: 107847788, 107856002.
2) IMP <=> Inosine. IMP + H2O <=> Inosine + Orthophosphate (R01126, EC 3.1.3.5). Catalysed by 5'/3'-nucleotidase: 107861725, 107864106, 107873080, 107873081, 107873968, 107874132, 107874789.
3) From the substrate of step 1: AMP <=> Adenosine. AMP + H2O <=> Adenosine + Orthophosphate (R00183, EC 3.1.3.5). Catalysed by 5'/3'-nucleotidase: 107861725, 107864106, 107873080, 107873081, 107873968, 107874132, 107874789.
4) Adenosine <=> Inosine. Reaction R01560. No gene is listed for this step.
5) Inosine <=> Hypoxanthine. Reaction R01863. No gene is listed for this step.
6) Hypoxanthine <=> Xanthine. Hypoxanthine + NAD+ + H2O <=> Xanthine + NADH + H+ (R01768, EC 1.17.1.4). Catalysed by xanthine dehydrogenase/oxidase: 107853580. Alternatively: Hypoxanthine + Oxygen + H2O <=> Xanthine + Hydrogen peroxide (R01769, EC 1.17.3.2). Catalysed by xanthine dehydrogenase/oxidase: 107853580.
7) Xanthine <=> Urate. Xanthine + NAD+ + H2O <=> Urate + NADH + H+ (R02103, EC 1.17.1.4). Catalysed by xanthine dehydrogenase/oxidase: 107853580. Alternatively: Xanthine + H2O + Oxygen <=> Urate + Hydrogen peroxide (R02107, EC 1.17.3.2). Catalysed by xanthine dehydrogenase/oxidase: 107853580.

Reaction sequence 101 (genes listed for only part of it)
1) 4-Hydroxybenzoate + all-trans-Polyprenyl diphosphate <=> 4-Hydroxy-3-polyprenylbenzoate. all-trans-Polyprenyl diphosphate + 4-Hydroxybenzoate <=> 4-Hydroxy-3-polyprenylbenzoate + Diphosphate (R05000, EC 2.5.1.39). Catalysed by 4-hydroxybenzoate polyprenyltransferase: 107862393.
2) 4-Hydroxy-3-polyprenylbenzoate <=> 3,4-Dihydroxy-5-polyprenylbenzoate. 4-Hydroxy-3-polyprenylbenzoate + 2 Reduced [2Fe-2S] ferredoxin + Oxygen + 2 H+ <=> 3,4-Dihydroxy-5-polyprenylbenzoate + 2 Oxidized [2Fe-2S] ferredoxin + H2O (R08770, EC 1.14.15.45). Catalysed by 4-hydroxy-3-polyprenylbenzoate 5-hydroxylase / 2-methoxy-6-polyprenylphenol 4-hydroxylase: 107864271.
3) 3,4-Dihydroxy-5-polyprenylbenzoate <=> 3-Methoxy-4-hydroxy-5-polyprenylbenzoate. 3,4-Dihydroxy-5-polyprenylbenzoate + S-Adenosyl-L-methionine <=> 3-Methoxy-4-hydroxy-5-polyprenylbenzoate + S-Adenosyl-L-homocysteine (R08771, EC 2.1.1.114). Catalysed by polyprenyldihydroxybenzoate methyltransferase / 3-demethylubiquinol 3-O-methyltransferase: 107878470.
4) 3-Methoxy-4-hydroxy-5-polyprenylbenzoate <=> 2-Polyprenyl-6-methoxyphenol. 3-Methoxy-4-hydroxy-5-polyprenylbenzoate <=> 2-Polyprenyl-6-methoxyphenol + CO2 (R08772, EC 4.1.1.130). Catalysed by 4-hydroxy-3-methoxy-5-polyprenylbenzoate decarboxylase: 107848246.
5) 2-Polyprenyl-6-methoxyphenol <=> 2-Methoxy-6-all-trans-polyprenyl-1,4-benzoquinol. 2-Polyprenyl-6-methoxyphenol + 2 Reduced [2Fe-2S] ferredoxin + Oxygen + 2 H+ <=> 2-Methoxy-6-all-trans-polyprenyl-1,4-benzoquinol + 2 Oxidized [2Fe-2S] ferredoxin + H2O (R13426, EC 1.14.15.46). Catalysed by 4-hydroxy-3-polyprenylbenzoate 5-hydroxylase / 2-methoxy-6-polyprenylphenol 4-hydroxylase: 107864271.
6) 2-Methoxy-6-all-trans-polyprenyl-1,4-benzoquinol <=> 5-Methoxy-2-methyl-3-(all-trans-polyprenyl)benzene-1,4-diol. S-Adenosyl-L-methionine + 2-Methoxy-6-all-trans-polyprenyl-1,4-benzoquinol <=> S-Adenosyl-L-homocysteine + 5-Methoxy-2-methyl-3-(all-trans-polyprenyl)benzene-1,4-diol (R09737, EC 2.1.1.201). Catalysed by 2-methoxy-6-polyprenyl-1,4-benzoquinol methylase: 107848299.
7) 5-Methoxy-2-methyl-3-(all-trans-polyprenyl)benzene-1,4-diol => 2-Polyprenyl-3-methyl-6-methoxy-1,4-benzoquinone. Reaction R13456. No gene is listed for this step.
8) 2-Polyprenyl-3-methyl-6-methoxy-1,4-benzoquinone <=> 2-Polyprenyl-3-methyl-5-hydroxy-6-methoxy-1,4-benzoquinone. Reaction R13408. No gene is listed for this step.
9) 2-Polyprenyl-3-methyl-5-hydroxy-6-methoxy-1,4-benzoquinone <=> Ubiquinone. 2-Polyprenyl-3-methyl-5-hydroxy-6-methoxy-1,4-benzoquinone + S-Adenosyl-L-methionine <=> Ubiquinone + S-Adenosyl-L-homocysteine (R08781, EC 2.1.1.64). Catalysed by polyprenyldihydroxybenzoate methyltransferase / 3-demethylubiquinol 3-O-methyltransferase: 107878470.

Reaction sequence 102
1) Propanoyl-CoA <=> Propenoyl-CoA. Propanoyl-CoA + Oxygen <=> Propenoyl-CoA + Hydrogen peroxide (R12356, EC 1.3.3.6). Catalysed by acyl-CoA oxidase: 107843433, 107845290, 107845997, 107850447, 107867684.
2) Propenoyl-CoA <=> 3-Hydroxypropionyl-CoA. 3-Hydroxypropionyl-CoA <=> Propenoyl-CoA + H2O (R03045, EC 4.2.1.17). Catalysed by enoyl-CoA hydratase: 107879181.
3) 3-Hydroxypropionyl-CoA <=> 3-Hydroxypropanoate. 3-Hydroxypropanoate + CoA <=> 3-Hydroxypropionyl-CoA + H2O (R03158, EC 3.1.2.4). Catalysed by 3-hydroxyisobutyryl-CoA hydrolase: 107840341, 107840345, 107842329, 107843407, 107844019, 107844170, 107844748, 107844784, 107870837, 107872345, 107878013.
4) 3-Hydroxypropanoate <=> 3-Oxopropanoate. 3-Hydroxypropanoate + NAD+ <=> 3-Oxopropanoate + NADH + H+ (R01608, EC 1.1.1.59). Catalysed by 3-hydroxyisobutyrate/3-hydroxypropionate dehydrogenase: 107853316.
5) 3-Oxopropanoate <=> Acetyl-CoA. 3-Oxopropanoate + CoA + NAD+ <=> Acetyl-CoA + CO2 + NADH + H+ (R00705, EC 1.2.1.18, 1.2.1.27). Catalysed by malonate-semialdehyde dehydrogenase (acetylating) / methylmalonate-semialdehyde dehydrogenase: 107840111. Alternatively: 3-Oxopropanoate + CoA + NADP+ <=> Acetyl-CoA + CO2 + NADPH + H+ (R00706, EC 1.2.1.18). Catalysed by malonate-semialdehyde dehydrogenase (acetylating) / methylmalonate-semialdehyde dehydrogenase: 107840111.

Reaction sequence 103 (genes listed for only part of it)
1) Xanthine <=> Urate. Reaction R02103 (107853580), as in step 7 of reaction sequence 100. Alternatively: Reaction R02107 (107853580), as in step 7 of reaction sequence 100.
2) Urate <=> 5-Hydroxyisourate. Urate + Oxygen + H2O <=> 5-Hydroxyisourate + Hydrogen peroxide (R02106, EC 1.7.3.3). Catalysed by urate oxidase: 107851994.
3) 5-Hydroxyisourate <=> 5-Hydroxy-2-oxo-4-ureido-2,5-dihydro-1H-imidazole-5-carboxylate. 5-Hydroxyisourate + H2O <=> 5-Hydroxy-2-oxo-4-ureido-2,5-dihydro-1H-imidazole-5-carboxylate (R06601, EC 3.5.2.17). Catalysed by 5-hydroxyisourate hydrolase / 2-oxo-4-hydroxy-4-carboxy-5-ureidoimidazoline decarboxylase: 107844177.
4) 5-Hydroxy-2-oxo-4-ureido-2,5-dihydro-1H-imidazole-5-carboxylate <=> (S)-Allantoin. 5-Hydroxy-2-oxo-4-ureido-2,5-dihydro-1H-imidazole-5-carboxylate <=> (S)-Allantoin + CO2 (R06604, EC 4.1.1.97). Catalysed by 5-hydroxyisourate hydrolase / 2-oxo-4-hydroxy-4-carboxy-5-ureidoimidazoline decarboxylase: 107844177.
5) (S)-Allantoin <=> Allantoate. (S)-Allantoin + H2O <=> Allantoate (R02425, EC 3.5.2.5). Catalysed by allantoinase: 107859400.
6) Allantoate <=> Urea. Reaction R02422. No gene is listed for this step.

Reaction sequence 104 (genes listed for only part of it)
1) Ammonia <=> L-Glutamine. ATP + L-Glutamate + Ammonia <=> ADP + Orthophosphate + L-Glutamine (R00253, EC 6.3.1.2). Catalysed by glutamine synthetase: 107841845, 107870135, 107870519, 107870965.
2) L-Glutamine <=> Carbamoyl phosphate. 2 ATP + L-Glutamine + HCO3- + H2O <=> 2 ADP + Orthophosphate + L-Glutamate + Carbamoyl phosphate (R00575, EC 6.3.5.5). Catalysed by carbamoyl-phosphate synthase large subunit: 107875422; carbamoyl-phosphate synthase small subunit: 107840967, 107862278.
3) Carbamoyl phosphate <=> L-Citrulline. Reaction R01398 (107848903, 107866980), as in step 1 of reaction sequence 79.
4) L-Citrulline <=> N-(L-Arginino)succinate. Reaction R01954 (107848022), as in step 2 of reaction sequence 79.
5) N-(L-Arginino)succinate <=> L-Arginine. Reaction R01086 (107867374), as in step 3 of reaction sequence 79.
6) L-Arginine <=> CO2 + Ammonia. Reaction R13308. No gene is listed for this step.

Reaction sequence 105 (genes listed for only part of it)
1) D-Glucose 1-phosphate <=> UDP-glucose. Reaction R00289 (107843525, 107850962, 107853722, 107852493, 107873296), as in step 1 of reaction sequence 49.
2) UDP-glucose <=> UDP-glucuronate. Reaction R00286 (107855455, 107862290, 124895396), as in step 1 of reaction sequence 80.
3) UDP-glucuronate <=> beta-D-Glucuronoside. Reaction R01383. No gene is listed for this step.
4) beta-D-Glucuronoside <=> D-Glucuronate. Reaction R01478. No gene is listed for this step.
5) D-Glucuronate <=> L-Gulonate. L-Gulonate + NADP+ <=> D-Glucuronate + NADPH + H+ (R01481, EC 1.1.1.2). Catalysed by alcohol dehydrogenase (NADP+): 107842839, 107843459.
6) L-Gulonate <=> L-Gulono-1,4-lactone. Reaction R02933. No gene is listed for this step.
7) L-Gulono-1,4-lactone => Ascorbate. L-Gulono-1,4-lactone + Oxygen <=> L-xylo-Hexulonolactone + Hydrogen peroxide (R03184, EC 1.1.3.8). Catalysed by L-gulonolactone oxidase: 107843037, 107879723. Then: Ascorbate <=> L-xylo-Hexulonolactone (R00647). Non-enzymatic. Alternatively: L-Gulono-1,4-lactone + Oxygen <=> Ascorbate + Hydrogen peroxide (R10053, EC 1.1.3.8). Catalysed by L-gulonolactone oxidase: 107843037, 107879723.

Reaction sequence 106 (genes listed for only part of it)
1) L-Valine <=> 3-Methyl-2-oxobutanoic acid. Reaction R01214 (107851037, 107860159, 107867296), as in step 5 of reaction sequence 12.
2) 3-Methyl-2-oxobutanoic acid <=> 2-Dehydropantoate. 5,10-Methylenetetrahydrofolate + 3-Methyl-2-oxobutanoic acid + H2O <=> Tetrahydrofolate + 2-Dehydropantoate (R01226, EC 2.1.2.11). Catalysed by 3-methyl-2-oxobutanoate hydroxymethyltransferase: 107847764.
3) 2-Dehydropantoate <=> (R)-Pantoate. Reaction R02472. No gene is listed for this step.
4) New starting compound: L-Aspartate <=> beta-Alanine. L-Aspartate <=> beta-Alanine + CO2 (R00489, EC 4.1.1.15). Catalysed by glutamate decarboxylase: 107838791, 107850578, 107853724, 107862809.
5) (R)-Pantoate + beta-Alanine <=> Pantothenate. ATP + (R)-Pantoate + beta-Alanine <=> AMP + Diphosphate + Pantothenate (R02473, EC 6.3.2.1). Catalysed by pantoate--beta-alanine ligase: 107839649.

Reaction sequence 107 (genes listed for only part of it)
1) (6Z,9Z,12Z,15Z,18Z,21Z)-Tetracosahexaenoyl-CoA => (2E,6Z,9Z,12Z,15Z,18Z,21Z)-Tetracosaheptaenoyl-CoA. (6Z,9Z,12Z,15Z,18Z,21Z)-Tetracosahexaenoyl-CoA + Oxygen <=> (2E,6Z,9Z,12Z,15Z,18Z,21Z)-Tetracosaheptaenoyl-CoA + Hydrogen peroxide (R07934, EC 1.3.3.6). Catalysed by acyl-CoA oxidase: 107843433, 107845290, 107845997, 107850447, 107867684.
2) (2E,6Z,9Z,12Z,15Z,18Z,21Z)-Tetracosaheptaenoyl-CoA => (3R,6Z,9Z,12Z,15Z,18Z,21Z)-3-Hydroxytetracosahexaenoyl-CoA. Reaction R07935. No gene is listed for this step.
3) (3R,6Z,9Z,12Z,15Z,18Z,21Z)-3-Hydroxytetracosahexaenoyl-CoA => (6Z,9Z,12Z,15Z,18Z,21Z)-3-Oxotetracosahexaenoyl-CoA. Reaction R07936. No gene is listed for this step.
4) (6Z,9Z,12Z,15Z,18Z,21Z)-3-Oxotetracosahexaenoyl-CoA => (4Z,7Z,10Z,13Z,16Z,19Z)-Docosahexaenoyl-CoA. (4Z,7Z,10Z,13Z,16Z,19Z)-Docosahexaenoyl-CoA + Acetyl-CoA <=> CoA + (6Z,9Z,12Z,15Z,18Z,21Z)-3-Oxotetracosahexaenoyl-CoA (R07937, EC 2.3.1.16). Catalysed by acetyl-CoA acyltransferase 1: 107842456, 107863083, 107864515.
5) New starting compound: (6Z,9Z,12Z,15Z,18Z)-Tetracosapentaenoyl-CoA => (2E,6Z,9Z,12Z,15Z,18Z)-Tetracosahexaenoyl-CoA. (6Z,9Z,12Z,15Z,18Z)-Tetracosapentaenoyl-CoA + Oxygen <=> (2E,6Z,9Z,12Z,15Z,18Z)-Tetracosahexaenoyl-CoA + Hydrogen peroxide (R07950, EC 1.3.3.6). Catalysed by acyl-CoA oxidase: 107843433, 107845290, 107845997, 107850447, 107867684.
6) (2E,6Z,9Z,12Z,15Z,18Z)-Tetracosahexaenoyl-CoA => (3R,6Z,9Z,12Z,15Z,18Z)-3-Hydroxytetracosapentaenoyl-CoA. Reaction R07951. No gene is listed for this step.
7) (3R,6Z,9Z,12Z,15Z,18Z)-3-Hydroxytetracosapentaenoyl-CoA => (6Z,9Z,12Z,15Z,18Z)-3-Oxotetracosapentaenoyl-CoA. Reaction R07952. No gene is listed for this step.
8) (6Z,9Z,12Z,15Z,18Z)-3-Oxotetracosapentaenoyl-CoA => (4Z,7Z,10Z,13Z,16Z)-Docosapentaenoyl-CoA. (4Z,7Z,10Z,13Z,16Z)-Docosapentaenoyl-CoA + Acetyl-CoA <=> CoA + (6Z,9Z,12Z,15Z,18Z)-3-Oxotetracosapentaenoyl-CoA (R07953, EC 2.3.1.16). Catalysed by acetyl-CoA acyltransferase 1: 107842456, 107863083, 107864515.

Reaction sequence 108 (genes listed for only part of it)
1) L-Methionine <=> S-Adenosyl-L-methionine. Reaction R00177 (107839736, 107843129, 107843579, 107850602), as in step 1 of reaction sequence 18.
2) S-Adenosyl-L-methionine <=> Nicotianamine. 3 S-Adenosyl-L-methionine <=> 3 5'-Methylthioadenosine + Nicotianamine (R00075, EC 2.5.1.43). Catalysed by nicotianamine synthase: 107839697.
3) Nicotianamine <=> 3''-Deamino-3''-oxonicotianamine. Reaction R07277. No gene is listed for this step.
4) 3''-Deamino-3''-oxonicotianamine <=> 2'-Deoxymugineic acid. 2'-Deoxymugineic acid + NAD+ <=> 3''-Deamino-3''-oxonicotianamine + NADH + H+ (R07141, EC 1.1.1.285). Catalysed by 3''-deamino-3''-oxonicotianamine reductase: 107842211, 107847050, 107866046, 124885399. Alternatively: 2'-Deoxymugineic acid + NADP+ <=> 3''-Deamino-3''-oxonicotianamine + NADPH + H+ (R07142, EC 1.1.1.285). Catalysed by 3''-deamino-3''-oxonicotianamine reductase: 107842211, 107847050, 107866046, 124885399.
5) 2'-Deoxymugineic acid <=> Mugineic acid. Reaction R07185. No gene is listed for this step.
6) Mugineic acid <=> 3-Epihydroxymugineic acid. Reaction R07186. No gene is listed for this step.
7) From the product of step 4: 2'-Deoxymugineic acid <=> 3-Epihydroxy-2'-deoxymugineic acid. Reaction R07187. No gene is listed for this step.
8) 3-Epihydroxy-2'-deoxymugineic acid <=> 3-Epihydroxymugineic acid. Reaction R12826. No gene is listed for this step.

Reaction sequence 109 (genes listed for only part of it)
1) 3-Methyl-2-oxobutanoic acid <=> 2-Dehydropantoate. Reaction R01226 (107847764), as in step 2 of reaction sequence 106.
2) 2-Dehydropantoate <=> (R)-Pantoate. Reaction R02472. No gene is listed for this step.
3) New starting compound: Spermine <=> 3-Aminopropanal. Spermine + Oxygen + H2O <=> Spermidine + 3-Aminopropanal + Hydrogen peroxide (R09076, EC 1.5.3.16, 1.5.3.17). Catalysed by spermine oxidase: 107840963, 107870798; polyamine oxidase: 107858653; polyamine oxidase: 107841896, 107859655, 107878076.
4) 3-Aminopropanal <=> beta-Alanine. 3-Aminopropanal + NAD+ + H2O <=> beta-Alanine + NADH + H+ (R00904, EC 1.2.1.3). Catalysed by aldehyde dehydrogenase (NAD+): 107848079, 107859921, 107860628, 107862407, 107873002; aldehyde dehydrogenase family 7 member A1: 107861672.
5) (R)-Pantoate + beta-Alanine <=> Pantothenate. Reaction R02473 (107839649), as in step 5 of reaction sequence 106.

Reaction sequence 110
1) Chorismate <=> Prephenate. Reaction R01715 (107860495, 107867808), as in step 1 of reaction sequence 60.
2) Prephenate <=> Phenylpyruvate. Prephenate <=> Phenylpyruvate + H2O + CO2 (R01373, EC 4.2.1.51, 4.2.1.91). Catalysed by arogenate/prephenate dehydratase: 107847911, 107848320, 107859592, 107875636.
3) Phenylpyruvate <=> L-Phenylalanine. L-Phenylalanine + 2-Oxoglutarate <=> Phenylpyruvate + L-Glutamate (R00694, EC 2.6.1.1, 2.6.1.5, 2.6.1.9). Catalysed by aspartate aminotransferase, chloroplastic: 107838948; tyrosine aminotransferase: 107845345, 107848959, 107849753, 107851104, 107866734, 107878340, 107878341, 107878342; histidinol-phosphate aminotransferase: 107853897; aspartate aminotransferase, cytoplasmic: 107839125; aspartate aminotransferase, mitochondrial: 107845928, 107878424; bifunctional aspartate aminotransferase and glutamate/aspartate-prephenate aminotransferase: 107851006.

Reaction sequence 111 (genes listed for only part of it)
1) L-Methionine <=> S-Adenosyl-L-methionine. Reaction R00177 (107839736, 107843129, 107843579, 107850602), as in step 1 of reaction sequence 18.
2) S-Adenosyl-L-methionine <=> S-Adenosyl-L-homocysteine. S-Adenosyl-L-methionine + DNA cytosine <=> S-Adenosyl-L-homocysteine + 5-Methylcytosine in DNA (R04858, EC 2.1.1.37). Catalysed by DNA (cytosine-5)-methyltransferase 1: 107850534, 107850740, 107851099, 107866735, 107874593; DNA (cytosine-5)-methyltransferase 3: 107879338.
3) S-Adenosyl-L-homocysteine <=> L-Homocysteine. S-Adenosyl-L-homocysteine + H2O <=> Adenosine + L-Homocysteine (R00192, EC 3.13.2.1). Catalysed by adenosylhomocysteinase: 107851261, 107854610, 107864321, 107864322.
4) L-Serine + L-Homocysteine <=> L-Cystathionine. Reaction R01290. No gene is listed for this step.

Reaction sequence 112 (genes listed for only part of it)
1) 1-Phosphatidyl-D-myo-inositol <=> 1-Phosphatidyl-1D-myo-inositol 4-phosphate. ATP + 1-Phosphatidyl-D-myo-inositol <=> ADP + 1-Phosphatidyl-1D-myo-inositol 4-phosphate (R03361, EC 2.7.1.67). Catalysed by phosphatidylinositol 4-kinase A: 107855633, 107868429; phosphatidylinositol 4-kinase B: 107850475.
2) 1-Phosphatidyl-1D-myo-inositol 4-phosphate <=> 1-Phosphatidyl-D-myo-inositol 4,5-bisphosphate. ATP + 1-Phosphatidyl-1D-myo-inositol 4-phosphate <=> ADP + 1-Phosphatidyl-D-myo-inositol 4,5-bisphosphate (R03469, EC 2.7.1.68). Catalysed by 1-phosphatidylinositol-4-phosphate 5-kinase: 107839935, 107843145, 107843330, 107843780, 107845195, 107853077, 107856824, 107867978, 107870050.
3) 1-Phosphatidyl-D-myo-inositol 4,5-bisphosphate <=> D-myo-Inositol 1,4,5-trisphosphate. 1-Phosphatidyl-D-myo-inositol 4,5-bisphosphate + H2O <=> D-myo-Inositol 1,4,5-trisphosphate + 1,2-Diacyl-sn-glycerol (R03435, EC 3.1.4.11). Catalysed by phosphatidylinositol phospholipase C, delta: 107846003, 107863567, 107864327, 107871086, 107873209, 107873421, 107875469.
4) D-myo-Inositol 1,4,5-trisphosphate <=> 1D-myo-Inositol 1,3,4,5-tetrakisphosphate. Reaction R03433. No gene is listed for this step.

Reaction sequence 113 (genes listed for only part of it)
1) D-Ribulose 5-phosphate <=> D-Arabinose 5-phosphate. D-Arabinose 5-phosphate <=> D-Ribulose 5-phosphate (R01530, EC 5.3.1.13). Catalysed by arabinose-5-phosphate isomerase: 107862835.
2) D-Arabinose 5-phosphate <=> 3-Deoxy-D-manno-octulosonate 8-phosphate. 3-Deoxy-D-manno-octulosonate 8-phosphate + Orthophosphate <=> Phosphoenolpyruvate + D-Arabinose 5-phosphate + H2O (R03254, EC 2.5.1.55). Catalysed by 2-dehydro-3-deoxyphosphooctonate aldolase (KDO 8-P synthase): 107848157.
3) 3-Deoxy-D-manno-octulosonate 8-phosphate <=> 3-Deoxy-D-manno-octulosonate. Reaction R03350. No gene is listed for this step.
4) 3-Deoxy-D-manno-octulosonate <=> CMP-3-deoxy-D-manno-octulosonate. CTP + 3-Deoxy-D-manno-octulosonate <=> Diphosphate + CMP-3-deoxy-D-manno-octulosonate (R03351, EC 2.7.7.38). Catalysed by 3-deoxy-manno-octulosonate cytidylyltransferase (CMP-KDO synthetase): 107845628, 107878662.

Reaction sequence 114 (genes listed for only part of it)
1) Pyruvate <=> (R)-2-Methylmalate. Reaction R07399. No gene is listed for this step.
2) (R)-2-Methylmalate <=> 2-Methylmaleate. (R)-2-Methylmalate <=> 2-Methylmaleate + H2O (R03896, EC 4.2.1.35). Catalysed by 3-isopropylmalate/(R)-2-methylmalate dehydratase large subunit: 107864577, 107868440, 124893901; 3-isopropylmalate/(R)-2-methylmalate dehydratase small subunit: 107872937.
3) 2-Methylmaleate <=> D-erythro-3-Methylmalate. 2-Methylmaleate + H2O <=> D-erythro-3-Methylmalate (R03898, EC 4.2.1.35). Catalysed by 3-isopropylmalate/(R)-2-methylmalate dehydratase large subunit: 107864577, 107868440, 124893901; 3-isopropylmalate/(R)-2-methylmalate dehydratase small subunit: 107872937.
4) D-erythro-3-Methylmalate <=> 2-Oxobutanoate. 2-Oxobutanoate + CO2 + NADH + H+ <=> D-erythro-3-Methylmalate + NAD+ (R00994, EC 1.1.1.85). Catalysed by 3-isopropylmalate dehydrogenase: 107856744.

Reaction sequence 115 (genes listed for only part of it)
1) D-Galactose <=> alpha-D-Galactose (R10619, EC 5.1.3.3). Catalysed by aldose 1-epimerase: 107860543, 107860544, 107860545, 107860546, 107861459, 107861460, 107862221, 107862519.
2) alpha-D-Galactose <=> alpha-D-Galactose 1-phosphate. Reaction R01092. No gene is listed for this step.
3) alpha-D-Galactose 1-phosphate + UDP-glucose <=> UDP-alpha-D-galactose + D-Glucose 1-phosphate. UDP-glucose + alpha-D-Galactose 1-phosphate <=> D-Glucose 1-phosphate + UDP-alpha-D-galactose (R00955, EC 2.7.7.12). Catalysed by UDPglucose--hexose-1-phosphate uridylyltransferase: 107845778.
4) UDP-alpha-D-galactose <=> UDP-glucose. UDP-glucose <=> UDP-alpha-D-galactose (R00291, EC 5.1.3.2). Catalysed by UDP-glucose 4-epimerase: 107851333, 107855295, 107865562.

Reaction sequence 116 (genes listed for only part of it)
1) Keratan sulfate <=> (Gal)2 (GlcNAc)2 (S)3. Reaction R07805. No gene is listed for this step.
2) (Gal)2 (GlcNAc)2 (S)3 <=> (Gal)2 (GlcNAc)2 (S)2. Reaction R07806. No gene is listed for this step.
3) (Gal)2 (GlcNAc)2 (S)2 <=> (Gal)1 (GlcNAc)2 (S)2. G01977 + H2O <=> G13073 + D-Galactose (R07807, EC 3.2.1.23). Catalysed by beta-galactosidase: 107876085.
4) (Gal)1 (GlcNAc)2 (S)2 <=> (Gal)1 (GlcNAc)2 (S)1. Reaction R07808. No gene is listed for this step.
5) (Gal)1 (GlcNAc)2 (S)1 <=> (Gal)1 (GlcNAc)1 (S)1. G13074 + H2O <=> G01391 + N-Acetyl-D-glucosamine (R07809, EC 3.2.1.52). Catalysed by hexosaminidase: 107843457, 107851365, 107871323.
  Alternative to steps 4-5: (Gal)1 (GlcNAc)2 (S)2 <=> (Gal)1 (GlcNAc)1 (S)1. G13073 + H2O <=> G01391 + N-Acetyl-D-glucosamine 6-sulfate (R07810, EC 3.2.1.52). Catalysed by hexosaminidase: 107843457, 107851365, 107871323.

Reaction sequence 117 (genes listed for only part of it)
1) Betaine <=> N,N-Dimethylglycine. Reaction R13016. No gene is listed for this step.
2) N,N-Dimethylglycine <=> Sarcosine. Reaction R01564 or R01565 or R13028. No gene is listed for this step.
3) Sarcosine <=> Glycine. Sarcosine + H2O + Oxygen <=> Glycine + Formaldehyde + Hydrogen peroxide (R00610, EC 1.5.3.1). Catalysed by sarcosine oxidase / L-pipecolate oxidase: 107849051.
4) Glycine <=> L-Serine. Reaction R00945 (107838932, 107839921, 107850203, 107860120, 107867328, 107871288), as in step 6 of reaction sequence 15.
5) L-Serine <=> Pyruvate. L-Serine <=> Pyruvate + Ammonia (R00220, EC 4.3.1.19). Catalysed by threonine dehydratase: 107841728, 107843606, 107843646.

Reaction sequence 118 (genes listed for only part of it)
1) C22970 <=> C22971. C22970 + H2O <=> C22971 + Hexadecanoic acid (R13398, EC 3.-.-.-). Catalysed by GPI inositol-deacylase: 107860723.
2) C22971 <=> C22963. C22971 + H2O <=> C22963 + Ethanolamine phosphate (R13399, EC 3.1.-.-). Catalysed by ethanolamine phosphate phosphodiesterase: 107850820.
3) C22963 <=> C22964. C22963 + H2O <=> C22964 + Unsaturated fatty acid (R13394, EC 3.1.1.-). Catalysed by post-GPI attachment to proteins factor 3: 107853463, 107865125, 107870485.
4) C22964 <=> C22965. Reaction R13396. No gene is listed for this step.

Reaction sequence 119 (genes listed for only part of it)
1) Choline <=> Choline phosphate. ATP + Choline <=> ADP + Choline phosphate (R01021, EC 2.7.1.32). Catalysed by choline/ethanolamine kinase: 107851537, 107856026, 107859018.
2) Choline phosphate <=> CDP-choline. CTP + Choline phosphate <=> Diphosphate + CDP-choline (R01890, EC 2.7.7.15). Catalysed by choline-phosphate cytidylyltransferase: 107858892.
3) CDP-choline <=> Phosphatidylcholine. Reaction R01321. No gene is listed for this step.

Reaction sequence 120 (genes listed for only part of it)
1) Phosphatidate <=> CDP-diacylglycerol. CTP + Phosphatidate <=> Diphosphate + CDP-diacylglycerol (R01799, EC 2.7.7.41). Catalysed by phosphatidate cytidylyltransferase: 107860797, 107864626, 107868461, 107878753.
2) CDP-diacylglycerol <=> Phosphatidylserine. Reaction R01800. No gene is listed for this step.
3) Phosphatidylserine <=> Phosphatidylethanolamine. Phosphatidylserine <=> Phosphatidylethanolamine + CO2 (R02055, EC 4.1.1.65). Catalysed by phosphatidylserine decarboxylase: 107840011, 107872943.

Reaction sequence 121
1) Starch <=> D-Glucose 1-phosphate. Starch + Orthophosphate <=> Amylose + D-Glucose 1-phosphate (R02111, EC 2.4.1.1). Catalysed by glycogen phosphorylase: 107842585, 107847630, 107859350, 107867882; 4-alpha-glucanotransferase: 107850686, 107858464.
2) D-Glucose 1-phosphate <=> D-Glucose 6-phosphate (R08639, EC 5.4.2.2). Catalysed by phosphoglucomutase: 107843130, 107863363, 107867403.

Reaction sequence 122
1) p-Coumaroyl-CoA <=> Isoliquiritigenin. p-Coumaroyl-CoA + 3 Malonyl-CoA + NADPH + H+ <=> Isoliquiritigenin + 4 CoA + 3 CO2 + NADP+ + H2O (R06568, EC 2.3.1.170). Catalysed by chalcone synthase: 107849641, 107849805, 107850995, 107850996, 107851498, 107864266, 107871238, 107871256, 107880044.
2) Isoliquiritigenin <=> Liquiritigenin (R06556, EC 5.5.1.6). Catalysed by chalcone isomerase: 107852750, 107871144.

Further reactions
  trans-Hex-2-enoyl-CoA <=> Hexanoyl-CoA. trans-Hex-2-enoyl-CoA + NADPH + H+ <=> Hexanoyl-CoA + NADP+ (R06985, EC 1.3.1.38). Catalysed by mitochondrial enoyl-[acyl-carrier protein] reductase / trans-2-enoyl-CoA reductase: 107846861, 107848020, 107848301, 107848302.
  trans-Oct-2-enoyl-CoA <=> Octanoyl-CoA. Octanoyl-CoA + NADP+ <=> trans-Oct-2-enoyl-CoA + NADPH + H+ (R03776, EC 1.3.1.38). Catalysed by mitochondrial enoyl-[acyl-carrier protein] reductase / trans-2-enoyl-CoA reductase: 107846861, 107848020, 107848301, 107848302.
  trans-Dec-2-enoyl-CoA <=> Decanoyl-CoA. Decanoyl-CoA + NADP+ <=> trans-Dec-2-enoyl-CoA + NADPH + H+ (R04753, EC 1.3.1.38). Catalysed by mitochondrial enoyl-[acyl-carrier protein] reductase / trans-2-enoyl-CoA reductase: 107846861, 107848020, 107848301, 107848302.
  2-trans-Dodecenoyl-CoA <=> Lauroyl-CoA. Lauroyl-CoA + NADP+ <=> 2-trans-Dodecenoyl-CoA + NADPH + H+ (R03856, EC 1.3.1.38). Catalysed by mitochondrial enoyl-[acyl-carrier protein] reductase / trans-2-enoyl-CoA reductase: 107846861, 107848020, 107848301, 107848302.
  trans-Tetradec-2-enoyl-CoA <=> Tetradecanoyl-CoA. Tetradecanoyl-CoA + NADP+ <=> trans-Tetradec-2-enoyl-CoA + NADPH + H+ (R03989, EC 1.3.1.38). Catalysed by mitochondrial enoyl-[acyl-carrier protein] reductase / trans-2-enoyl-CoA reductase: 107846861, 107848020, 107848301, 107848302.
  trans-Hexadec-2-enoyl-CoA <=> Palmitoyl-CoA. Palmitoyl-CoA + NADP+ <=> trans-Hexadec-2-enoyl-CoA + NADPH + H+ (R01278, EC 1.3.1.38). Catalysed by mitochondrial enoyl-[acyl-carrier protein] reductase / trans-2-enoyl-CoA reductase: 107846861, 107848020, 107848301, 107848302.
  Zymosterol <=> Fecosterol. S-Adenosyl-L-methionine + Zymosterol <=> S-Adenosyl-L-homocysteine + Fecosterol (R04427, EC 2.1.1.41). Catalysed by sterol 24-C-methyltransferase: 107839483, 107845155.

Name of this pathway: Metabolic pathways - Capsicum annuum (peppers)
KEGG pathway cann01100
